One subsystem of bin_19 (msysbio/microbetag), a genome-scale metabolic model of an organism or community that the file does not name: 10 reactions and 9 genes.
The model file names no subsystems; reactions are grouped by the subsystem or pathway that their identifiers have in BiGG, VMH, KEGG or MetaCyc, so a group may be only a fragment of its pathway.

1. AAAN
   Acetaldehyde + Acetyl-CoA + H+ + Nicotinamide adenine dinucleotide - reduced ⇌ S-acetoin + Coenzyme A + Nicotinamide adenine dinucleotide  (cytosol)

2. 3-HYDROXYBUTYRATE-DEHYDROGENASE-RXN, EC 1.1.1.30
   (R)-3-Hydroxybutanoate + Nicotinamide adenine dinucleotide ⇌ Acetoacetate + H+ + Nicotinamide adenine dinucleotide - reduced  (cytosol)
   Genes: c_000000000014_460931_461725__

3. Butanol synthase, EC 1.1.1.-
   Butanal + H+ + Nicotinamide adenine dinucleotide - reduced ⇌ 1-Butanol + Nicotinamide adenine dinucleotide  (cytosol)
   Genes: c_000000000003_130735_131742__ or c_000000000627_15172_16371__

4. Butanol synthase (NADPH), EC 1.1.1.-, 1.1.1.1, 1.1.1.188, 1.1.1.2, 1.1.1.21
   Butanal + H+ + Nicotinamide adenine dinucleotide phosphate - reduced → 1-Butanol + Nicotinamide adenine dinucleotide phosphate  (cytosol)
   Genes: c_000000000014_525340_526506__

5. 3-Hydroxybutanoyl-CoA:NADP+ oxidoreductase, EC 1.1.1.157, 1.1.1.35
   Acetoacetyl-CoA + H+ + Nicotinamide adenine dinucleotide phosphate - reduced ⇌ (S)-3-Hydroxybutanoyl-CoA + Nicotinamide adenine dinucleotide phosphate  (cytosol)
   Genes: c_000000000502_32414_33304__

6. HCO3 equilibration reaction, EC 4.2.1.1
   CO2 + H2O ⇌ H+ + Bicarbonate  (cytosol)
   Genes: c_000000000502_7517_8248__ (can also be spontaneous)

7. Acetoin dehydrogenase, EC 1.1.1.303
   R Acetoin + Nicotinamide adenine dinucleotide → Diacetyl + H+ + Nicotinamide adenine dinucleotide - reduced  (cytosol)
   Genes: c_000000000003_266202_266909__ or c_000000000003_650694_651437__

8. ACTD_1
   Diacetyl + Nicotinamide adenine dinucleotide - reduced + H+ → R Acetoin + Nicotinamide adenine dinucleotide  (cytosol)
   Genes: c_000000000005_301290_302039__

9. Acetoin dehydrogenase
   R Acetoin + Nicotinamide adenine dinucleotide phosphate → Diacetyl + H+ + Nicotinamide adenine dinucleotide phosphate - reduced  (cytosol)
   Genes: c_000000000003_266202_266909__ or c_000000000003_650694_651437__

10. SAOR
   Diacetyl + Nicotinamide adenine dinucleotide - reduced + H+ → S-acetoin + Nicotinamide adenine dinucleotide  (cytosol)
   Genes: c_000000000005_301290_302039__

Subsystem: Butanoate metabolism